nies144 (asaldivar93/haematococcus_lacustris): G_Alanine and aspartate metabolism
Organism: an organism or community that the file does not name
4 reactions and 2 genes.

- 2-Oxoglutarate + L-Alanine <=> L-Glutamate + Pyruvate in the mitochondrion. alanine aminotransferase, mitochondrial, encoded by GFH09772.1.
- L-Alanine + ATP + tRNA(Ala) => L-Alanyl-tRNA(Ala) + AMP + 2 H+ + Diphosphate in the mitochondrion. alanine---tRNA ligase (EC 6.1.1.7), no gene assigned.
- L-Asparagine + ATP + tRNA(Asn) => AMP + L-Asparaginyl-tRNA(Asn) + Diphosphate in the mitochondrion. asparagine---tRNA ligase, no gene assigned.
- L-Aspartate + ATP + tRNA(Asp) => AMP + L-Aspartyl-tRNA(Asp) + H+ + Diphosphate in the mitochondrion. aspartate---tRNA ligase, encoded by GFH08547.1.